One subsystem of EMBL GEMs Fusobacterium periodonticum 2 1 31, a genome-scale metabolic model of Fusobacterium periodonticum 2 1 31: 44 reactions and 27 genes.
The model file names no subsystems; reactions are grouped by the subsystem or pathway that their identifiers have in BiGG, VMH, KEGG or MetaCyc, so a group may be only a fragment of its pathway.

reaction | equation | compartment | EC | gene rule | PMID
Arabinose-5-phosphate isomerase | D-Ribulose 5-phosphate <-> D-Arabinose 5-phosphate | cytosol | 5.3.1.13 | WP_008793373.1 | -
Acetyl-CoA:acetoacetyl-CoA transferase | Acetoacetate + Acetyl-CoA -> Acetoacetyl-CoA + Acetate | cytosol | 2.8.3.8 | WP_008794086.1 and WP_008794087.1 | -
N-acetyl-D-mannosamine kinase | N-Acetyl-D-mannosamine + ATP -> N-Acetyl-D-mannosamine 6-phosphate + ADP + H+ | cytosol | 2.7.1.60 | WP_008794430.1 | -
N-acetylmannosamine 6-phosphate epimerase | N-Acetyl-D-mannosamine 6-phosphate <-> N-Acetyl-D-glucosamine 6-phosphate | cytosol | 5.1.3.9 | - | -
N-acetylglucosamine-6-phosphate deacetylase | N-Acetyl-D-glucosamine 6-phosphate + H2O -> Acetate + D-Glucosamine 6-phosphate | cytosol | 3.5.1.25 | WP_008793571.1 | -
Glucosamine-6-phosphate deaminase | D-Glucosamine 6-phosphate + H2O -> D-Fructose 6-phosphate + Ammonium | cytosol | 3.5.99.6 | WP_008793467.1 | -
L-fucose isomerase | D Arabinose <-> D-Ribulose | cytosol | 5.3.1.3 | WP_008794220.1 | -
Acetyl-CoA:butyrate-CoA transferase | Acetyl-CoA + Butyrate (n-C4:0) -> Acetate + Butanoyl-CoA | cytosol | 2.8.3.8 | WP_008794086.1 and WP_008794087.1 | -
Beta-fructofuranosidase | H2O + Sucrose 6-phosphate -> D-Fructose + D-Glucose 6-phosphate | cytosol | 3.2.1.26 | WP_005968229.1 | -
Xylose isomerase | D-Glucose <-> D-Fructose | cytosol | 5.3.1.5 | - | -
Phosphoglucomutase | D-Glucose 1-phosphate <-> D-Glucose 6-phosphate | cytosol | 5.4.2.5 | WP_008794337.1 | -
Fructose-1-phosphate kinase | ATP + D-Fructose 1-phosphate -> ADP + D-Fructose 1,6-bisphosphate + H+ | cytosol | 2.7.1.56 | WP_008794408.1 | -
Aldose-1-epimerase | Beta D-Galactose -> D-Galactose | periplasm | 5.1.3.3 | WP_008794181.1 | -
A-galactosidase (melibiose) | H2O + Melibiose -> D-Galactose + D-Glucose | cytosol | 3.2.1.22 | - | -
Galactokinase | ATP + D-Galactose <-> ADP + Alpha-D-Galactose 1-phosphate + H+ | cytosol | 2.7.1.6 | WP_008794872.1 | -
Galactitol-1-phosphate dehydrogenase | Galactitol 1-phosphate + Nicotinamide adenine dinucleotide <-> H+ + Nicotinamide adenine dinucleotide - reduced + D-Tagatose 6-phosphate | cytosol | 1.1.1.251, 1.1.1. | - | -
Phosphofructokinase | ATP + D-Tagatose 6-phosphate -> ADP + H+ + D-Tagatose 1,6-biphosphate | cytosol | 2.7.1.56 | WP_008794465.1 | -
Tagatose-bisphosphate aldolase | D-Tagatose 1,6-biphosphate <-> Dihydroxyacetone phosphate + Glyceraldehyde 3-phosphate | cytosol | 4.1.2.40 | - | -
Glycerol-3-phosphate dehydrogenase (NADP) | Glycerol 3-phosphate + Nicotinamide adenine dinucleotide phosphate <-> Dihydroxyacetone phosphate + H+ + Nicotinamide adenine dinucleotide phosphate - reduced | cytosol | 1.1.1.94 | WP_008794539.1 | -
Glycerol kinase | ATP + Glycerol -> ADP + Glycerol 3-phosphate + H+ | cytosol | 2.7.1.30 | WP_008794592.1 | -
3-hydroxyadipyl-CoA dehydrogenase (NAD+) | (3S)-3-Hydroxyadipyl-CoA + Nicotinamide adenine dinucleotide <-> H+ + Nicotinamide adenine dinucleotide - reduced + 3-Oxoadipyl-CoA | cytosol | 1.1.1.35 | - | -
Hydroxypyruvate reductase (NADH) | H+ + Hydroxypyruvate + Nicotinamide adenine dinucleotide - reduced -> (R)-Glycerate + Nicotinamide adenine dinucleotide | cytosol | 1.1.1.81 | WP_005968287.1 or WP_008794054.1 | -
Acetyl-CoA:hexanoate-CoA transferase | Acetyl-CoA + Hexanoate (n-C6:0) -> Acetate + Hexanoyl-CoA (n-C6:0CoA) | cytosol | 2.8.3.8 | WP_008794086.1 and WP_008794087.1 | -
Methylmalonyl-CoA decarboxylase | H+ + (S)-Methylmalonyl-CoA -> CO2 + Propanoyl-CoA | cytosol | 4.1.1.9 | - | -
Pyruvate synthase | 2-Oxobutanoate + Coenzyme A + Ferredoxin (oxidized form 4:2) <-> CO2 + H+ + Propanoyl-CoA + Ferredoxin (reduced form 4:2) | cytosol | - | - | -
4-methyl-2-oxopentaoate dehydrogenase (ferredoxin) | 4-Methyl-2-oxopentanoate + Coenzyme A + Ferredoxin (oxidized form 4:2) <-> CO2 + H+ + Isovaleryl-CoA + Ferredoxin (reduced form 4:2) | cytosol | - | - | -
3-oxoacid CoA-transferase (Succinyl-CoA: 3-methylbutanoate) | Succinyl-CoA + 3-Methylbutanoic acid <-> Succinate + Isovaleryl-CoA | cytosol | - | WP_005968868.1 | -
Phosphate acetyltransferase | Phosphate + Propanoyl-CoA -> Coenzyme A + Propanoyl phosphate | cytosol | 2.3.1.8 | WP_008793305.1 | -
Propionate kinase | ADP + Propanoyl phosphate <-> ATP + Propionate (n-C3:0) | cytosol | 2.7.2.15 | WP_008793303.1 | -
Acetate-CoA ligase (ADP-forming) | ATP + Coenzyme A + Propionate (n-C3:0) -> ADP + Phosphate + Propanoyl-CoA | cytosol | 6.2.1.13 | - | -
2-Oxobutanoate formate lyase | 2-Oxobutanoate + Coenzyme A -> Formate + Propanoyl-CoA | cytosol | 2.3.1.54 | WP_008793518.1 or (WP_008793517.1 and WP_008793518.1) | -
Phosphomannomutase | D-Mannose 1-phosphate <-> D-Mannose 6-phosphate | cytosol | 5.4.2.8 | WP_008793380.1 | -
Ribokinase | ATP + D-Ribose -> ADP + H+ + Alpha-D-Ribose 5-phosphate | cytosol | 2.7.1.15 | - | -
Sucrose hydrolyzing enzyme | H2O + Sucrose -> D-Fructose + D-Glucose | cytosol | 3.2.1.48 | WP_005968229.1 | -
UDPglucose 4-epimerase | UDPglucose <-> UDPgalactose | cytosol | 5.1.3.2 | WP_005969194.1 or WP_008794870.1 or WP_035467776.1 | -
Amylomaltase (maltotriose) | Maltose + Maltotriose -> D-Glucose + Maltotetraose | cytosol | 2.4.1.25 | WP_008793708.1 | -
Amylomaltase (maltotetraose) | Maltose + Maltotetraose -> D-Glucose + Maltopentaose | cytosol | 2.4.1.25 | WP_008793708.1 | -
Amylomaltase (maltopentaose) | Maltose + Maltopentaose -> D-Glucose + Maltohexaose | cytosol | 2.4.1.25 | WP_008793708.1 | -
Amylomaltase (maltohexaose) | Maltose + Maltohexaose -> D-Glucose + Maltoheptaose | cytosol | 2.4.1.25 | WP_008793708.1 | -
Maltodextrin phosphorylase (maltoheptaose) | Maltoheptaose + Phosphate <-> D-Glucose 1-phosphate + Maltohexaose | cytosol | 2.4.1.1 | - | -
Maltodextrin phosphorylase (maltohexaose) | Maltohexaose + Phosphate <-> D-Glucose 1-phosphate + Maltopentaose | cytosol | 2.4.1.1 | - | -
Maltooligosyltrehalose synthase (maltopentaose) | Maltopentaose -> Maltotriosyltrehalose | cytosol | - | - | -
Maltooligosyltrehalose trehalohydrolase (maltotriosyltrehalose) | H2O + Maltotriosyltrehalose -> Maltotriose + Trehalose | cytosol | - | - | -
Maltose trehalose isomerase | Trehalose <-> Maltose | cytosol | 5.4.99.16 | - | -

Subsystem: Alternate Carbon Metabolism